One subsystem of Lactobacillus iners LEAF 3008A-a (Tjmoutinho/Lactobacillus), a genome-scale metabolic model of Lactobacillus iners: 5 reactions and 5 genes.
The model file names no subsystems; reactions are grouped by the subsystem or pathway that their identifiers have in BiGG, VMH, KEGG or MetaCyc, so a group may be only a fragment of its pathway.

reaction | equation | compartment | EC | gene rule | PMID
N-Acetyl-L-aspartate amidohydrolase | H2O + N-Acetyl-L-aspartate <=> Acetate + L-Aspartate | cytosol | 3.5.1.15 | 879304_._3_._peg_._397 | -
L-aspartate:L-glutamine amido-ligase (AMP-forming) | H2O + ATP + L-Aspartate + L-Glutamine => PPi + AMP + L-Glutamate + 2 H+ + L-Asparagine | cytosol | 6.3.5.4 | 879304_._3_._peg_._530 | -
L-Glutamate:ammonia ligase (ADP-forming) | ATP + NH3 + L-Glutamate => ADP + Phosphate + L-Glutamine + H+ | cytosol | 6.3.1.2 | 879304_._3_._peg_._1081 | -
L-Aspartate:ammonia ligase (AMP-forming) | ATP + NH3 + L-Aspartate => PPi + AMP + 2 H+ + L-Asparagine | cytosol | 6.3.1.1, 6.3.5.4 | 879304_._3_._peg_._366 | -
Carbon-dioxide:ammonia ligase (ADP-forming,carbamate-phosphorylating) | H2O + 2 ATP + CO2 + NH3 <=> 2 ADP + Phosphate + 3 H+ + Carbamoylphosphate | cytosol | 6.3.4.16, 6.3.4.16- | 879304_._3_._peg_._409 | -

Subsystem: Alanine, aspartate and glutamate metabolism